One subsystem of PS_utrecht_gapfilled_RCH2-xylose (NJPBioInfoProjects/bf768_final_project_psimiae_database), a genome-scale metabolic model of an organism or community that the file does not name: 5 reactions.
The model file names no subsystems; reactions are grouped by the subsystem or pathway that their identifiers have in BiGG, VMH, KEGG or MetaCyc, so a group may be only a fragment of its pathway.

1. L-Aspartate ammonia-lyase, EC 4.3.1.1, 3.5.1.38
   Fumarate + NH3 => L-Aspartate  (cytosol)

2. L-Glutamate:NAD+ oxidoreductase (deaminating), EC 1.4.1.4, 1.4.1.2, 1.4.1.3
   H+ + 2-Oxoglutarate + NADH + NH3 => L-Glutamate + NAD + H2O  (cytosol)

3. (S)-1-pyrroline-5-carboxylate:NAD+ oxidoreductase, EC 1.5.1.12
   L-Glutamate + NADH + H+ => 2 H2O + NAD + 1-Pyrroline-5-carboxylate  (cytosol)

4. L-Alanine:NAD+ oxidoreductase (deaminating), EC 1.4.1.1
   H+ + NH3 + NADH + Pyruvate => L-Alanine + NAD + H2O  (cytosol)

5. L-glutamate:NAD+ oxidoreductase (transaminating), EC 1.4.1.14
   H+ + NADH + 2-Oxoglutarate + L-Glutamine => NAD + 2 L-Glutamate  (cytosol)

Subsystem: Alanine, aspartate and glutamate metabolism